Organism: Homo sapiens
Category: Metabolic

## Description
A triglyceride (TG, triacylglycerol, TAG, or triacylglyceride) is an ester derived from glycerol and three fatty acids. Triglycerides are the main constituents of body fat in humans and other animals, as well as vegetable fat. They are also present in the blood to enable the bidirectional transference of adipose fat and blood glucose from the liver, and are a major component of human skin oils. (Wikipedia) De novo biosynthesis of triglycerides is also known as the phosphatidic acid pathway, and it is mainly associated with the liver and adipose tissue. All membrane-localized enzymes are coloured dark green in the image. First, dihydroxyacetone phosphate (or glycerone phosphate) from glycolysis is used by the cytosolic enzyme glycerol-3-phosphate dehydrogenase [NAD(+)] to synthesize sn-glycerol 3-phosphate. Second, the mitochondrial outer membrane enzyme glycerol-3-phosphate acyltransferase esterifies an acyl-group to the sn-1 position of sn-glycerol 3-phosphate to form 1-acyl-sn-glycerol 3-phosphate (lysophosphatidic acid or LPA). The next three steps are localized to the endoplasmic reticulum membrane. The enzyme 1-acyl-sn-glycerol-3-phosphate acyltransferase converts LPA into phosphatidic acid (1,2-diacyl-sn-glycerol 3-phosphate) by esterifying an acyl-group to the sn-2 position of the glycerol backbone. Next, magnesium-dependent phosphatidate phosphatase catalyzes the conversion of phosphatidic acid into diacylglycerol. Last, the enzyme diacylglycerol O-acyltransferase synthesizes triacylglycerol from diacylglycerol and a fatty acyl-CoA.

## Reactions and transport
1. NADH + Dihydroxyacetone phosphate + Hydrogen Ion => NAD + Glycerol 3-phosphate; catalyst: Glycerol-3-phosphate dehydrogenase [NAD(+)], cytoplasmic (GPD1)
2. Isoheneicosanoyl-CoA + Glycerol 3-phosphate => Coenzyme A + LPA(i-21:0/0:0); catalyst: Glycerol-3-phosphate acyltransferase 1, mitochondrial (GPAM)
3. LPA(i-21:0/0:0) + Lauroyl-CoA => Coenzyme A + PA(i-21:0/12:0); catalyst: 1-acyl-sn-glycerol-3-phosphate acyltransferase alpha (AGPAT1)
4. Water + PA(i-21:0/12:0) => DG(i-21:0/12:0/0:0) + Phosphate; catalyst: Phosphatidate phosphatase LPIN1 (LPIN1)
5. DG(i-21:0/12:0/0:0) + Heneicosanoyl-CoA => Coenzyme A + TG(i-21:0/12:0/21:0); catalyst: Diacylglycerol O-acyltransferase 1 (DGAT1)

## Linked pathways
Glycolysis via Dihydroxyacetone phosphate

## Proteins
Glycerol-3-phosphate acyltransferase 1, mitochondrial (GPAM, Q9HCL2); Glycerol-3-phosphate dehydrogenase [NAD(+)], cytoplasmic (GPD1, P21695); 1-acyl-sn-glycerol-3-phosphate acyltransferase alpha (AGPAT1, Q99943); Diacylglycerol O-acyltransferase 1 (DGAT1, O75907); Phosphatidate phosphatase LPIN1 (LPIN1, Q14693)

## Metabolites
Coenzyme A; DG(i-21:0/12:0/0:0); Dihydroxyacetone phosphate; Glycerol 3-phosphate; Heneicosanoyl-CoA; Hydrogen Ion; Isoheneicosanoyl-CoA; LPA(i-21:0/0:0); Lauroyl-CoA; NAD; NADH; PA(i-21:0/12:0); Phosphate; TG(i-21:0/12:0/21:0); Water

## References
PMID 18238778, PMID 21873652, PMID 16214399, PMID 8944226, PMID 24549054, PMID 7772607, PMID 14702039, PMID 17974005

Pathway: De Novo Triacylglycerol Biosynthesis TG(i-21:0/12:0/21:0) (SMP0040747, PW041651)